AGORA2 Bacillus cereus MC67: Glutamate metabolism
Organism: Bacillus cereus MC67
16 reactions and 27 genes.

reaction | equation | compartment | EC | gene rule | PMID
1-pyrroline-5-carboxylate dehydrogenase | 1-Pyrroline-5-carboxylate + 2 H2O + NAD+ => L-glutamate + H+ + NADH | cytosol | 1.5.1.12 | II3_RS09435 | -
ATP:L-glutamate 1-phosphotransferase | ATP + L-glutamate + H+ <=> ADP + L-Glutamyl 1-phosphate | cytosol | - | II3_RS12755 or WP_002159913.1 | -
Glutamine Synthetase | ATP + L-glutamate + Ammonium => ADP + L-glutamine + H+ + phosphate | cytosol | 6.3.1.2 | 1053219.3.4032_18.peg | -
L-Glutamine:D-glutamyl-peptide 5-glutamyltransferase | D-Glutamyl-peptide + L-glutamine <=> 5-L-Glutamyl-D-glutamyl-peptide + Ammonium | cytosol | - | II3_RS18435 or WP_002160678.1 | -
glutaminase | L-glutamine + H2O => L-glutamate + Ammonium | cytosol | 1.4.1.13, 1.4.7.1, 3.5.1.2, 3.5.1.38, 4.3.3.6, 6.3.4.2, 6.3.5.2, 6.3.5.4, 6.3.5.5 | 1053219.3.1823.peg | -
Glutamate Decarboxylase | L-glutamate + H+ => 4-Aminobutanoate + CO2 | cytosol | 4.1.1.15 | WP_002160679.1 or WP_002159644.1 or II3_RS18440 | -
4-aminobutyrate transaminase | 4-Aminobutanoate + 2-Oxoglutarate => L-glutamate + Succinic semialdehyde | cytosol | 2.6.1.19 | II3_RS09355 or II3_RS00125 or II3_RS06890 | -
glutamate dehydrogenase (NAD) | L-glutamate + H2O + NAD+ => 2-Oxoglutarate + H+ + NADH + Ammonium | cytosol | 1.4.1.4 | 1053219.3.866_6.peg | -
D-alanine transaminase | 2-Oxoglutarate + D-alanine <=> D-Glutamate + Pyruvate | cytosol | 2.6.1.21 | (II3_RS00960 or II3_RS12300) or (WP_002159840.1 or WP_002158000.1) | -
D-Glutamate hydro-lyase (cyclizing) | D-Glutamate <=> 5-Oxo-D-proline + H2O | cytosol | - | WP_002160369.1 or II3_RS16045 | -
D-Glutamate(D-aspartate):oxygen oxidoreductase (deaminating) | D-Glutamate + H2O + O2 => 2-Oxoglutarate + Hydrogen peroxide + Ammonium | cytosol | - | WP_002161487.1 | -
glutamate dehydrogenase (NADP) | L-glutamate + H2O + NADP+ <=> 2-Oxoglutarate + H+ + NADPH + Ammonium | cytosol | 1.4.1.4 | 1053219.3.866_2.peg | -
L-Glutamate:NADP+ oxidoreductase (transaminating) | 2 L-glutamate + NADP+ <=> 2-Oxoglutarate + L-glutamine + H+ + NADPH | cytosol | 1.4.1.13 | unknown gene and (II3_RS05455 or II3_RS08675) | -
glutamate synthase (NADH2) | 2-Oxoglutarate + L-glutamine + H+ + NADH => 2 L-glutamate + NAD+ | cytosol | 1.4.1.13 | 1053219.3.1794_1.peg | -
glutamate racemase | D-Glutamate <=> L-glutamate | cytosol | 5.1.1.3 | 1053219.3.1494.peg or 1053219.3.3193.peg | -
1-pyrroline-5-carboxylate dehydrogenase | L-Glutamate 5-semialdehyde + H2O + NAD+ => L-glutamate + 2 H+ + NADH | cytosol | 1.5.1.12 | II3_RS09435 | -